Transport reactions in Homo sapiens (part 15 of 21)
Subsystem of blankName (saracardoso/Metabolic_Models), a genome-scale metabolic model of Homo sapiens. It holds 4034 reactions and 586 genes.

reaction | equation | compartment | EC | gene rule | PMID
Transport of Taurodeoxycholate | ATP [cytosol] + H2O [cytosol] + taurodeoxycholate [cytosol] -> ADP [cytosol] + H+ [cytosol] + Pi [cytosol] + taurodeoxycholate [extracellular] | several | - | ABCB11 or ABCC3 or ABCC11 | - Closed in the default model.
Transport of Prostaglandin A2, Intracellular | prostaglandin A2 [mitochondria] -> prostaglandin A2 [cytosol] | several | - | - | - Closed in the default model.
Transport of Prostaglandin J2, Diffusion | prostaglandin J2 [cytosol] -> prostaglandin J2 [extracellular] | several | - | - | - Closed in the default model.
Transport of Lipoxin A4, Proton Symport | H+ [cytosol] + lipoxin A4 [cytosol] <-> H+ [extracellular] + lipoxin A4 [extracellular] | several | - | - | 7810593
Transport of Lipoxin B4, Proton Symport | H+ [cytosol] + lipoxin B4 [cytosol] -> H+ [extracellular] + lipoxin B4 [extracellular] | several | - | - | 7810593 Closed in the default model.
Transport of Anandamide, Diffusion | anandamide [cytosol] <-> anandamide [extracellular] | several | - | - | 15979096, 15930521
Transport of 5, 6-EET, Active Transport | 5,6-EET [cytosol] + ATP [cytosol] + H2O [cytosol] -> ADP [cytosol] + H+ [cytosol] + Pi [cytosol] + 5,6-EET [extracellular] | several | - | - | 9831619, 5555776, 23104810 Closed in the default model.
Transport of 5, 6-EET, Diffusion | 5,6-EET [cytosol] <-> 5,6-EET [extracellular] | several | - | - | -
Transport of 8, 9-EET, Diffusion | 8,9-EET [cytosol] <-> 8,9-EET [extracellular] | several | - | - | -
Transport of 8, 9-EET, Active Transport | 8,9-EET [cytosol] + ATP [cytosol] + H2O [cytosol] -> ADP [cytosol] + H+ [cytosol] + Pi [cytosol] + 8,9-EET [extracellular] | several | - | - | 9831619, 5555776, 23104810 Closed in the default model.
Transport of 9 (10)-Epome, Active Transport | 9(10)-EpOME [cytosol] + ATP [cytosol] + H2O [cytosol] -> ADP [cytosol] + H+ [cytosol] + Pi [cytosol] + 9(10)-EpOME [extracellular] | several | - | - | 9831619, 5555776, 23104810 Closed in the default model.
Transport of 9 (10)-Epome, Diffusion | 9(10)-EpOME [cytosol] <-> 9(10)-EpOME [extracellular] | several | - | - | -
Transport of 12 (13)-Epome, FATP | 12(13)-EpOME [cytosol] + ATP [cytosol] + H2O [cytosol] -> ADP [cytosol] + H+ [cytosol] + Pi [cytosol] + 12(13)-EpOME [extracellular] | several | - | - | 9831619, 5555776, 23104810 Closed in the default model.
Transport of 12 (13)-Epome, Diffusion | 12(13)-EpOME [cytosol] <-> 12(13)-EpOME [extracellular] | several | - | - | -
Transport of 6-Oxo-Prostaglandin F1Alpha, Intracellular | 6-oxo-prostaglandin F1alpha [endoplasmic reticulum] <-> 6-oxo-prostaglandin F1alpha [cytosol] | several | - | - | -
Transport of 5Beta-Cholestane-3Alpha, 7Alpha, 12Alpha, 24S, 25-Pentol, Active Transport | ATP [cytosol] + H2O [cytosol] + 5beta-cholestane-3alpha,7alpha,12alpha,24s,25-pentol [cytosol] -> ADP [cytosol] + H+ [cytosol] + Pi [cytosol] + 5beta-cholestane-3alpha,7alpha,12alpha,24s,25-pentol [extracellular] | several | - | ABCB11 or ABCC3 or ABCC11 | - Closed in the default model.
Active Transport of 8-Dehydrocholesterol | ATP [cytosol] + H2O [cytosol] + 8-Dehydrocholesterol [cytosol] -> ADP [cytosol] + H+ [cytosol] + Pi [cytosol] + 8-Dehydrocholesterol [extracellular] | several | - | - | - Closed in the default model.
Transport of 8-Dehydrocholesterol, Diffusion | 8-Dehydrocholesterol [cytosol] -> 8-Dehydrocholesterol [extracellular] | several | - | - | - Closed in the default model.
Transport of Acetyl-Alanine | N-acetyl-L-alanine [cytosol] -> N-acetyl-L-alanine [extracellular] | several | - | - | - Closed in the default model.
Transport of N-Acetyl-L-Asparagine | N-acetyl-L-asparagine [cytosol] -> N-acetyl-L-asparagine [extracellular] | several | - | - | - Closed in the default model.
Transport for Beta-Hydroxy-Beta-Methylbutyrate | beta-hydroxy-beta-methylbutyrate [cytosol] <-> beta-hydroxy-beta-methylbutyrate [extracellular] | several | - | - | -
Transport of 6-Trans-Leukotriene B4, Active Transport | 6-trans-LTB4 [cytosol] + ATP [cytosol] + H2O [cytosol] -> ADP [cytosol] + H+ [cytosol] + Pi [cytosol] + 6-trans-LTB4 [extracellular] | several | - | - | 7966417
Transport of Cis, Cis-11, 14-Eicosadienoyl Coenzyme A, Active Transport | ATP [cytosol] + H2O [cytosol] + Cis,Cis-11,14-Eicosadienoic Acid [cytosol] -> ADP [cytosol] + H+ [cytosol] + Pi [cytosol] + Cis,Cis-11,14-Eicosadienoic Acid [extracellular] | several | - | - | 24653705, 9831619, 5555776, 23104810 Closed in the default model.
Transport of Cis, Cis-11, 14-Eicosadienoyl Coenzyme A, Diffusion | Cis,Cis-11,14-Eicosadienoic Acid [cytosol] <-> Cis,Cis-11,14-Eicosadienoic Acid [extracellular] | several | - | - | -
Transport of Androsterone Sulfate | androsterone sulfate [cytosol] <-> androsterone sulfate [extracellular] | several | - | - | 20649839, 16317684
Transport of 5, 12, 20-Trihete, Active Transport | 5,12,20-TriHETE [cytosol] + ATP [cytosol] + H2O [cytosol] -> ADP [cytosol] + H+ [cytosol] + Pi [cytosol] + 5,12,20-TriHETE [extracellular] | several | - | - | 7966417 Closed in the default model.
Transport of Leukotriene B5, Active Transport | ATP [cytosol] + H2O [cytosol] + leukotriene B5 [cytosol] -> ADP [cytosol] + H+ [cytosol] + Pi [cytosol] + leukotriene B5 [extracellular] | several | - | - | 7966417
Intracellular Transport of Cortisone | cortisone [endoplasmic reticulum] -> cortisone [cytosol] | several | - | - | 20649839, 16317684 Closed in the default model.
Extracellular Transport of Cortisone | cortisone [cytosol] <-> cortisone [extracellular] | several | - | - | 20649839, 16317684
Transport of Dodecanedioic Acid by FATP | ATP [cytosol] + H2O [cytosol] + Dodecanedioic Acid [cytosol] -> ADP [cytosol] + H+ [cytosol] + Pi [cytosol] + Dodecanedioic Acid [extracellular] | several | - | - | 24653705, 9831619, 5555776, 23104810 Closed in the default model.
Transport of Dodecanedioic Acid by Diffusion | Dodecanedioic Acid [cytosol] <-> Dodecanedioic Acid [extracellular] | several | - | - | -
Transport of N-Formimidoyl-L-Glutamate | N-formimino-L-glutamate [cytosol] -> N-formimino-L-glutamate [extracellular] | several | - | - | - Closed in the default model.
Transport of Galactitol | galactitol [cytosol] <-> galactitol [extracellular] | several | - | - | -
Transport of Glycerol-2-Phosphate | 2 H+ [cytosol] + Glycerol 2-Phosphate [cytosol] -> 2 H+ [extracellular] + Glycerol 2-Phosphate [extracellular] | several | - | - | - Closed in the default model.
Transport of Hexadecanediocacid by FATP | ATP [cytosol] + H2O [cytosol] + Hexadecanediocacid [cytosol] -> ADP [cytosol] + H+ [cytosol] + Pi [cytosol] + Hexadecanediocacid [extracellular] | several | - | - | 24653705, 9831619, 5555776, 23104810 Closed in the default model.
Transport of Hexadecanediocacid by Diffusion | Hexadecanediocacid [cytosol] <-> Hexadecanediocacid [extracellular] | several | - | - | 10331655, 11478366
Transport of Homogentisate | homogentisate [cytosol] <-> homogentisate [extracellular] | several | - | - | -
Transport of Homocitrulline | Homocitrulline [cytosol] <-> Homocitrulline [extracellular] | several | - | - | -
3- (3-Hydroxyphenyl)Propionate Transport via Proton Symport, Reversible into Caco 2 Cells | H+ [extracellular] + 3-(3-Hydroxy-Phenyl)Propionate [extracellular] <-> H+ [cytosol] + 3-(3-Hydroxy-Phenyl)Propionate [cytosol] | several | - | - | 15479001, 12663291, 12739169
Transport of Hexanoate, Peroxisome | hexanoyl-CoA [peroxisome] -> hexanoyl-CoA [cytosol] | several | - | - | - Closed in the default model.
MAR00169 | hexanoyl-CoA [cytosol] <-> hexanoyl-CoA [mitochondria] | several | - | DBI | -
Transport of Hexanoate, Cytosol | hexanoyl-CoA [cytosol] <-> hexanoyl-CoA [extracellular] | several | - | - | -
Transport of W-Carboxy Leukotriene B4, Active Transport | 20-COOH-LTB4 [cytosol] + ATP [cytosol] + H2O [cytosol] -> ADP [cytosol] + H+ [cytosol] + Pi [cytosol] + 20-COOH-LTB4 [extracellular] | several | - | - | 7966417 Closed in the default model.
Transport of W-Hydroxyl Leukotriene B4, Intracellular Transport | 20-OH-LTB4 [endoplasmic reticulum] + ATP [endoplasmic reticulum] + H2O [endoplasmic reticulum] -> 20-OH-LTB4 [cytosol] + ADP [endoplasmic reticulum] + H+ [endoplasmic reticulum] + Pi [endoplasmic reticulum] | several | - | - | 7966417 Closed in the default model.
Transport of W-Hydroxyl Leukotriene B4, Active Transport | 20-OH-LTB4 [cytosol] + ATP [cytosol] + H2O [cytosol] -> ADP [cytosol] + H+ [cytosol] + Pi [cytosol] + 20-OH-LTB4 [extracellular] | several | - | - | 7966417 Closed in the default model.
Transport of L-Pipecolic Acid by Sodium Symport, Extracellular | Na+ [cytosol] + L-pipecolate [cytosol] <-> Na+ [extracellular] + L-pipecolate [extracellular] | several | - | - | 7464982
Transport of L-Pipecolic Acid by Sodium Symport, Intracellular | Na+ [cytosol] + L-pipecolate [cytosol] <-> L-pipecolate [peroxisome] + Na+ [peroxisome] | several | - | - | 7464982
Transport of Lathosterol, Energy Dependant | ATP [cytosol] + H2O [cytosol] + lathosterol [cytosol] -> ADP [cytosol] + H+ [cytosol] + Pi [cytosol] + lathosterol [extracellular] | several | - | - | - Closed in the default model.
Transport of Lathosterol, Diffusion | lathosterol [cytosol] <-> lathosterol [extracellular] | several | - | - | -
Transport of (R)-Mevalonate | (R)-mevalonate [cytosol] <-> (R)-mevalonate [extracellular] | several | - | - | 3643925
Transport of N- (Omega)-Hydroxyarginine, Diffusion | N-(omega)-hydroxyarginine [cytosol] -> N-(omega)-hydroxyarginine [extracellular] | several | - | - | - Closed in the default model.
Transport of Phenylacetate by Diffusion | phenylacetate [cytosol] <-> phenylacetate [extracellular] | several | - | - | -
Transport of Erythro-5-Hydroxy-L-Lysinium, Diffusion | L-hydroxylysine [cytosol] <-> L-hydroxylysine [extracellular] | several | - | - | -
Transport of O-Phospho-L-Serine, Diffusion | 3-phosphoserine [cytosol] <-> 3-phosphoserine [extracellular] | several | - | - | -
Transport of L-Saccharopinate, Intracellular | saccharopine [cytosol] -> saccharopine [mitochondria] | several | - | - | - Closed in the default model.
Transport of L-Saccharopinate, Extracellular | saccharopine [cytosol] -> saccharopine [extracellular] | several | - | - | - Closed in the default model.
Transport of Sebacic Acid by Diffusion | Sebacicacid [cytosol] <-> Sebacicacid [extracellular] | several | - | - | 20086080, 16829065, 19801636, 10446294
Transport of Suberic Acid by Diffusion | Suberic Acid [cytosol] <-> Suberic Acid [extracellular] | several | - | - | 20086080, 16829065, 19801636, 10446294
Transport of Cis-5, 8-Tetradecadienoic Acid, Active Transport | ATP [cytosol] + H2O [cytosol] + Cia-5,8, Tetradecadienoic Acid [cytosol] -> ADP [cytosol] + H+ [cytosol] + Pi [cytosol] + Cia-5,8, Tetradecadienoic Acid [extracellular] | several | - | - | 24653705, 9831619, 5555776, 23104810 Closed in the default model.
Transport of Cis-5, 8-Tetradecadienoic Acid, Diffusion | Cia-5,8, Tetradecadienoic Acid [cytosol] -> Cia-5,8, Tetradecadienoic Acid [extracellular] | several | - | - | - Closed in the default model.
Transport of L-Threonate by Active Transport | ATP [cytosol] + H2O [cytosol] + threonate [cytosol] -> ADP [cytosol] + H+ [cytosol] + Pi [cytosol] + threonate [extracellular] | several | - | - | 10420182 Closed in the default model.
Transport of Urocanate | urocanate [cytosol] <-> urocanate [extracellular] | several | - | - | -
Transport of W-Hydroxyl Arachidonic Acid, Intracellular | 10-HETE [endoplasmic reticulum] + ATP [endoplasmic reticulum] + H2O [endoplasmic reticulum] -> 10-HETE [cytosol] + ADP [endoplasmic reticulum] + H+ [endoplasmic reticulum] + Pi [endoplasmic reticulum] | several | - | - | 24653705, 9831619, 5555776, 23104810 Closed in the default model.
Transport of Acetyl Isoleucine, Intracellular | Acetyl Isoleucine (Chemspider Id: 9964364) [mitochondria] -> Acetyl Isoleucine (Chemspider Id: 9964364) [cytosol] | several | - | - | - Closed in the default model.
Transport of Acetyl Isoleucine, Extracellular | Acetyl Isoleucine (Chemspider Id: 9964364) [cytosol] -> Acetyl Isoleucine (Chemspider Id: 9964364) [extracellular] | several | - | - | - Closed in the default model.
Transport of Acetyl Leucine, Intracellular | N-Acetylleucine [mitochondria] -> N-Acetylleucine [cytosol] | several | - | - | - Closed in the default model.
Transport of Acetyl Leucine, Extracellular | N-Acetylleucine [cytosol] -> N-Acetylleucine [extracellular] | several | - | - | - Closed in the default model.
Transport of Acetyl Homoserine, Intracellular | Acetylhomoserine [mitochondria] -> Acetylhomoserine [cytosol] | several | - | - | - Closed in the default model.
Transport of Acetyl Homoserine, Extracellular | Acetylhomoserine [cytosol] -> Acetylhomoserine [extracellular] | several | - | - | - Closed in the default model.
Transport of Phenylacetylglycine, Extracellular | Phenylacetylglycine_phacgly [cytosol] -> Phenylacetylglycine_phacgly [extracellular] | several | - | - | - Closed in the default model.
Transport of Estriol | ATP [cytosol] + estriol [cytosol] + H2O [cytosol] -> ADP [cytosol] + estriol [extracellular] + H+ [cytosol] + Pi [cytosol] | several | - | - | 19489700 Closed in the default model.
P-Cresol Uptake into the Liver | P-Cresol [extracellular] -> P-Cresol [cytosol] | several | - | - | 21343587 Closed in the default model.
Transport of Trehalose, Reversible | trehalose [extracellular] -> trehalose [cytosol] | several | - | - | 12065209 Closed in the default model.
Transport of 16Alpha-Hydroxyestrone | 16alpha-hydroxyestrone [cytosol] <-> 16alpha-hydroxyestrone [extracellular] | several | - | - | 24870542
Transport of Maltotetraose, Reversible | maltotetraose [extracellular] <-> maltotetraose [cytosol] | several | - | - | 24870542
Transport of 6,7-Dihydrobiopterin | dihydrobiopterin [cytosol] <-> dihydrobiopterin [extracellular] | several | - | - | 24870542
Transport of AlaArgCys, Extracellular | H+ [extracellular] + Alanyl-Arginyl-Cysteine [extracellular] -> H+ [cytosol] + Alanyl-Arginyl-Cysteine [cytosol] | several | - | SLC15A1 or SLC15A2 | - Closed in the default model.
Transport of AlaArgGly, Extracellular | H+ [extracellular] + Alanyl-Arginyl-Glycine [extracellular] -> H+ [cytosol] + Alanyl-Arginyl-Glycine [cytosol] | several | - | SLC15A1 or SLC15A2 | - Closed in the default model.
Transport of AlaAsnLeu, Extracellular | H+ [extracellular] + Alanyl-Asparaginyl-Leucine [extracellular] -> H+ [cytosol] + Alanyl-Asparaginyl-Leucine [cytosol] | several | - | SLC15A1 or SLC15A2 | - Closed in the default model.
Transport of AlaGlyLys, Extracellular | H+ [extracellular] + Alanyl-Glycyl-Lysine [extracellular] -> H+ [cytosol] + Alanyl-Glycyl-Lysine [cytosol] | several | - | SLC15A1 or SLC15A2 | - Closed in the default model.
Transport of AlaHisAla, Extracellular | H+ [extracellular] + Alanyl-Histidyl-Alanine [extracellular] -> H+ [cytosol] + Alanyl-Histidyl-Alanine [cytosol] | several | - | SLC15A1 or SLC15A2 | - Closed in the default model.
Transport of AlaLysThr, Extracellular | H+ [extracellular] + Alanyl-Lysine-Threonine [extracellular] -> H+ [cytosol] + Alanyl-Lysine-Threonine [cytosol] | several | - | SLC15A1 or SLC15A2 | - Closed in the default model.
Transport of ArgAlaAla, Extracellular | H+ [extracellular] + Arginyl-Alanyl-Alanine [extracellular] -> H+ [cytosol] + Arginyl-Alanyl-Alanine [cytosol] | several | - | SLC15A1 or SLC15A2 | - Closed in the default model.
Transport of ArgAlaPhe, Extracellular | H+ [extracellular] + Arginyl-Alanine-Phenylalanine [extracellular] -> H+ [cytosol] + Arginyl-Alanine-Phenylalanine [cytosol] | several | - | SLC15A1 or SLC15A2 | - Closed in the default model.
Transport of ArgAlaThr, Extracellular | H+ [extracellular] + Arginyl-Alanyl-Threonine [extracellular] -> H+ [cytosol] + Arginyl-Alanyl-Threonine [cytosol] | several | - | SLC15A1 or SLC15A2 | - Closed in the default model.
Transport of ArgArg, Extracellular | H+ [extracellular] + Arginyl-Arginine [extracellular] -> H+ [cytosol] + Arginyl-Arginine [cytosol] | several | - | SLC15A1 or SLC15A2 | - Closed in the default model.
Transport of ArgArgLys, Extracellular | H+ [extracellular] + Arginyl-Arginyl-Lysine [extracellular] -> H+ [cytosol] + Arginyl-Arginyl-Lysine [cytosol] | several | - | SLC15A1 or SLC15A2 | - Closed in the default model.
Transport of ArgArgMet, Extracellular | H+ [extracellular] + Arginyl-Arginyl-Metheonine [extracellular] -> H+ [cytosol] + Arginyl-Arginyl-Metheonine [cytosol] | several | - | SLC15A1 or SLC15A2 | - Closed in the default model.
Transport of ArgCysGly, Extracellular | H+ [extracellular] + Arginyl-Cystinyl-Glycine [extracellular] -> H+ [cytosol] + Arginyl-Cystinyl-Glycine [cytosol] | several | - | SLC15A1 or SLC15A2 | - Closed in the default model.
Transport of ArgCysSer, Extracellular | H+ [extracellular] + Arginyl-Cystinyl-Serine [extracellular] -> H+ [cytosol] + Arginyl-Cystinyl-Serine [cytosol] | several | - | SLC15A1 or SLC15A2 | - Closed in the default model.
Transport of ArgGluGlu, Extracellular | H+ [extracellular] + Arginyl-Glutamyl-Glutamate [extracellular] -> H+ [cytosol] + Arginyl-Glutamyl-Glutamate [cytosol] | several | - | SLC15A1 or SLC15A2 | - Closed in the default model.
Transport of ArgGluPro, Extracellular | H+ [extracellular] + Arginyl-Glutamyl-Proline [extracellular] -> H+ [cytosol] + Arginyl-Glutamyl-Proline [cytosol] | several | - | SLC15A1 or SLC15A2 | - Closed in the default model.
Transport of ArgGlyGly, Extracellular | H+ [extracellular] + Arginyl-Glycyl-Glycine [extracellular] -> H+ [cytosol] + Arginyl-Glycyl-Glycine [cytosol] | several | - | SLC15A1 or SLC15A2 | - Closed in the default model.
Transport of ArgHisThr, Extracellular | H+ [extracellular] + Arginyl-Histidyl-Threonine [extracellular] -> H+ [cytosol] + Arginyl-Histidyl-Threonine [cytosol] | several | - | SLC15A1 or SLC15A2 | - Closed in the default model.
Transport of ArgLeuPhe, Extracellular | H+ [extracellular] + Arginyl-Leucyl-Phenylalanine [extracellular] -> H+ [cytosol] + Arginyl-Leucyl-Phenylalanine [cytosol] | several | - | SLC15A1 or SLC15A2 | - Closed in the default model.
Transport of ArgLysAsp, Extracellular | H+ [extracellular] + Arginyl-Lysyl-Aspartate [extracellular] -> H+ [cytosol] + Arginyl-Lysyl-Aspartate [cytosol] | several | - | SLC15A1 or SLC15A2 | - Closed in the default model.
Transport of ArgPheArg, Extracellular | H+ [extracellular] + Arginyl-Phenylalanine-Arginine [extracellular] -> H+ [cytosol] + Arginyl-Phenylalanine-Arginine [cytosol] | several | - | SLC15A1 or SLC15A2 | - Closed in the default model.
Transport of ArgProMet, Extracellular | H+ [extracellular] + Arginyl-Prolyl-Methionine [extracellular] -> H+ [cytosol] + Arginyl-Prolyl-Methionine [cytosol] | several | - | SLC15A1 or SLC15A2 | - Closed in the default model.
Transport of ArgProThr, Extracellular | H+ [extracellular] + Arginyl-Prolyl-Threonine [extracellular] -> H+ [cytosol] + Arginyl-Prolyl-Threonine [cytosol] | several | - | SLC15A1 or SLC15A2 | - Closed in the default model.
Transport of ArgSerSer, Extracellular | H+ [extracellular] + Arginyl-Seryl-Serine [extracellular] -> H+ [cytosol] + Arginyl-Seryl-Serine [cytosol] | several | - | SLC15A1 or SLC15A2 | - Closed in the default model.
Transport of ArgtyrVal, Extracellular | H+ [extracellular] + Argtyrval [extracellular] -> H+ [cytosol] + Argtyrval [cytosol] | several | - | SLC15A1 or SLC15A2 | - Closed in the default model.
Transport of ArgValCys, Extracellular | H+ [extracellular] + Arginyl-Valyl-Cysteine [extracellular] -> H+ [cytosol] + Arginyl-Valyl-Cysteine [cytosol] | several | - | SLC15A1 or SLC15A2 | - Closed in the default model.
Transport of ArgValTrp, Extracellular | H+ [extracellular] + Arginyl-Valyl-Tryptophan [extracellular] -> H+ [cytosol] + Arginyl-Valyl-Tryptophan [cytosol] | several | - | SLC15A1 or SLC15A2 | - Closed in the default model.
Transport of AsnAsnArg, Extracellular | H+ [extracellular] + Asparaginyl-Asparaginyl-Arginine [extracellular] -> H+ [cytosol] + Asparaginyl-Asparaginyl-Arginine [cytosol] | several | - | SLC15A1 or SLC15A2 | - Closed in the default model.
Transport of AsnCysCys, Extracellular | H+ [extracellular] + Asparaginyl-Cysteinyl-Cysteine [extracellular] -> H+ [cytosol] + Asparaginyl-Cysteinyl-Cysteine [cytosol] | several | - | SLC15A1 or SLC15A2 | - Closed in the default model.
Transport of AsnMetPro, Extracellular | H+ [extracellular] + Asparaginyl-Methionyl-Proline [extracellular] -> H+ [cytosol] + Asparaginyl-Methionyl-Proline [cytosol] | several | - | SLC15A1 or SLC15A2 | - Closed in the default model.
Transport of AsnPheAsp, Extracellular | H+ [extracellular] + Asparaginyl-Phenylalanyl-Aspartate [extracellular] -> H+ [cytosol] + Asparaginyl-Phenylalanyl-Aspartate [cytosol] | several | - | SLC15A1 or SLC15A2 | - Closed in the default model.
Transport of AsnPheCys, Extracellular | H+ [extracellular] + Asparaginyl-Phenylalanyl-Cysteine [extracellular] -> H+ [cytosol] + Asparaginyl-Phenylalanyl-Cysteine [cytosol] | several | - | SLC15A1 or SLC15A2 | - Closed in the default model.
Transport of AsntyrGly, Extracellular | H+ [extracellular] + Asparaginyl-Tyrosyl-Glycine [extracellular] -> H+ [cytosol] + Asparaginyl-Tyrosyl-Glycine [cytosol] | several | - | SLC15A1 or SLC15A2 | - Closed in the default model.
Transport of AsntyrPhe, Extracellular | H+ [extracellular] + Asparaginyl-Tyrosyl-Phenylalanine [extracellular] -> H+ [cytosol] + Asparaginyl-Tyrosyl-Phenylalanine [cytosol] | several | - | SLC15A1 or SLC15A2 | - Closed in the default model.
Transport of AsntyrThr, Extracellular | H+ [extracellular] + Asparaginyl-Tyrosyl-Threonine [extracellular] -> H+ [cytosol] + Asparaginyl-Tyrosyl-Threonine [cytosol] | several | - | SLC15A1 or SLC15A2 | - Closed in the default model.
Transport of AspAlaArg, Extracellular | H+ [extracellular] + Asparaginyl-Alanyl-Arginine [extracellular] -> H+ [cytosol] + Asparaginyl-Alanyl-Arginine [cytosol] | several | - | SLC15A1 or SLC15A2 | - Closed in the default model.
Transport of AspAsnGlu, Extracellular | H+ [extracellular] + Aspartyl-Asparaginyl-Glutamate [extracellular] -> H+ [cytosol] + Aspartyl-Asparaginyl-Glutamate [cytosol] | several | - | SLC15A1 or SLC15A2 | - Closed in the default model.
Transport of AspGlu, Extracellular | H+ [extracellular] + Aspartyl-Glutamate [extracellular] -> H+ [cytosol] + Aspartyl-Glutamate [cytosol] | several | - | SLC15A1 or SLC15A2 | - Closed in the default model.
Transport of AspGluPro, Extracellular | H+ [extracellular] + Aspartyl-Glutamyl-Proline [extracellular] -> H+ [cytosol] + Aspartyl-Glutamyl-Proline [cytosol] | several | - | SLC15A1 or SLC15A2 | - Closed in the default model.
Transport of AspGluTrp, Extracellular | H+ [extracellular] + Aspartyl-Glutamyl-Tryptophan [extracellular] -> H+ [cytosol] + Aspartyl-Glutamyl-Tryptophan [cytosol] | several | - | SLC15A1 or SLC15A2 | - Closed in the default model.
Transport of AspHisCys, Extracellular | H+ [extracellular] + Aspartyl-Histidyl-Cysteine [extracellular] -> H+ [cytosol] + Aspartyl-Histidyl-Cysteine [cytosol] | several | - | SLC15A1 or SLC15A2 | - Closed in the default model.
Transport of AspHisPro, Extracellular | H+ [extracellular] + Aspartyl-Histidyl-Proline [extracellular] -> H+ [cytosol] + Aspartyl-Histidyl-Proline [cytosol] | several | - | SLC15A1 or SLC15A2 | - Closed in the default model.
Transport of AspLysGlu, Extracellular | H+ [extracellular] + Aspartyl-Lysyl-Glutamate [extracellular] -> H+ [cytosol] + Aspartyl-Lysyl-Glutamate [cytosol] | several | - | SLC15A1 or SLC15A2 | - Closed in the default model.
Transport of AspLysHis, Extracellular | H+ [extracellular] + Aspartyl-Lysyl-Histidine [extracellular] -> H+ [cytosol] + Aspartyl-Lysyl-Histidine [cytosol] | several | - | SLC15A1 or SLC15A2 | - Closed in the default model.
Transport of AspMetAsp, Extracellular | H+ [extracellular] + Aspartyl-Methionyl-Aspartate [extracellular] -> H+ [cytosol] + Aspartyl-Methionyl-Aspartate [cytosol] | several | - | SLC15A1 or SLC15A2 | - Closed in the default model.
Transport of AspProLys, Extracellular | H+ [extracellular] + Aspartyl-Prolyl-Lysine [extracellular] -> H+ [cytosol] + Aspartyl-Prolyl-Lysine [cytosol] | several | - | SLC15A1 or SLC15A2 | - Closed in the default model.
Transport of AspValAsn, Extracellular | H+ [extracellular] + Aspartyl-Valyl-Asparagine [extracellular] -> H+ [cytosol] + Aspartyl-Valyl-Asparagine [cytosol] | several | - | SLC15A1 or SLC15A2 | - Closed in the default model.
Transport of CysAsnMet, Extracellular | H+ [extracellular] + Cystyl-Asparaginyl-Methionine [extracellular] -> H+ [cytosol] + Cystyl-Asparaginyl-Methionine [cytosol] | several | - | SLC15A1 or SLC15A2 | - Closed in the default model.
Transport of CysAspPhe, Extracellular | H+ [extracellular] + Cystyl-Aspartyl-Phenylalanine [extracellular] -> H+ [cytosol] + Cystyl-Aspartyl-Phenylalanine [cytosol] | several | - | SLC15A1 or SLC15A2 | - Closed in the default model.
Transport of CysCys, Extracellular | H+ [extracellular] + Cystyl-Cysteine [extracellular] -> H+ [cytosol] + Cystyl-Cysteine [cytosol] | several | - | SLC15A1 or SLC15A2 | - Closed in the default model.
Transport of CysGlnMet, Extracellular | H+ [extracellular] + Cystyl-Glutaminyl-Methionine [extracellular] -> H+ [cytosol] + Cystyl-Glutaminyl-Methionine [cytosol] | several | - | SLC15A1 or SLC15A2 | - Closed in the default model.
Transport of CysGluHis, Extracellular | H+ [extracellular] + Cystyl-Glutamyl-Histidine [extracellular] -> H+ [cytosol] + Cystyl-Glutamyl-Histidine [cytosol] | several | - | SLC15A1 or SLC15A2 | - Closed in the default model.
Transport of CysGluTrp, Extracellular | H+ [extracellular] + Cystyl-Glutamyl-Tryptophan [extracellular] -> H+ [cytosol] + Cystyl-Glutamyl-Tryptophan [cytosol] | several | - | SLC15A1 or SLC15A2 | - Closed in the default model.
Transport of CysLeuThr, Extracellular | H+ [extracellular] + Cystyl-Leucyl-Threonine [extracellular] -> H+ [cytosol] + Cystyl-Leucyl-Threonine [cytosol] | several | - | SLC15A1 or SLC15A2 | - Closed in the default model.
Transport of CysSerMet, Extracellular | H+ [extracellular] + Cystyl-Seryl-Methionine [extracellular] -> H+ [cytosol] + Cystyl-Seryl-Methionine [cytosol] | several | - | SLC15A1 or SLC15A2 | - Closed in the default model.
Transport of CystyrAsn, Extracellular | H+ [extracellular] + Cystyl-Tyrosyl-Asparagine [extracellular] -> H+ [cytosol] + Cystyl-Tyrosyl-Asparagine [cytosol] | several | - | SLC15A1 or SLC15A2 | - Closed in the default model.
Transport of GlnAsnGln, Extracellular | H+ [extracellular] + Glutaminyl-Asparaginyl-Glutamine [extracellular] -> H+ [cytosol] + Glutaminyl-Asparaginyl-Glutamine [cytosol] | several | - | SLC15A1 or SLC15A2 | - Closed in the default model.
Transport of GlnHisHis, Extracellular | H+ [extracellular] + Glutaminyl-Histidyl-Histidine [extracellular] -> H+ [cytosol] + Glutaminyl-Histidyl-Histidine [cytosol] | several | - | SLC15A1 or SLC15A2 | - Closed in the default model.
Transport of GlnHisLys, Extracellular | H+ [extracellular] + Glutaminyl-Histidyl-Lysine [extracellular] -> H+ [cytosol] + Glutaminyl-Histidyl-Lysine [cytosol] | several | - | SLC15A1 or SLC15A2 | - Closed in the default model.
Transport of GlnLysLys, Extracellular | H+ [extracellular] + Glutaminyl-Lysyl-Lysine [extracellular] -> H+ [cytosol] + Glutaminyl-Lysyl-Lysine [cytosol] | several | - | SLC15A1 or SLC15A2 | - Closed in the default model.
Transport of GlnLysTrp, Extracellular | H+ [extracellular] + Glutaminyl-Lysyl-Tryptophan [extracellular] -> H+ [cytosol] + Glutaminyl-Lysyl-Tryptophan [cytosol] | several | - | SLC15A1 or SLC15A2 | - Closed in the default model.
Transport of GlnProGlu, Extracellular | H+ [extracellular] + Glutaminyl-Prolyl-Glutamate [extracellular] -> H+ [cytosol] + Glutaminyl-Prolyl-Glutamate [cytosol] | several | - | SLC15A1 or SLC15A2 | - Closed in the default model.
Transport of GlnTrpGlu, Extracellular | H+ [extracellular] + Glutaminyl-Tryptophanyl-Glutamate [extracellular] -> H+ [cytosol] + Glutaminyl-Tryptophanyl-Glutamate [cytosol] | several | - | SLC15A1 or SLC15A2 | - Closed in the default model.
Transport of GlntyrLeu, Extracellular | H+ [extracellular] + Glutaminyl-Tyrosyl-Leucine [extracellular] -> H+ [cytosol] + Glutaminyl-Tyrosyl-Leucine [cytosol] | several | - | SLC15A1 or SLC15A2 | - Closed in the default model.
Transport of GluArgLeu, Extracellular | H+ [extracellular] + Glutaminyl-Arginyl-Leucine [extracellular] -> H+ [cytosol] + Glutaminyl-Arginyl-Leucine [cytosol] | several | - | SLC15A1 or SLC15A2 | - Closed in the default model.
Transport of GluAsnLeu, Extracellular | H+ [extracellular] + Glutaminyl-Asparaginyl-Leucine [extracellular] -> H+ [cytosol] + Glutaminyl-Asparaginyl-Leucine [cytosol] | several | - | SLC15A1 or SLC15A2 | - Closed in the default model.
Transport of GluGlu, Extracellular | H+ [extracellular] + Glutamyl-Glutamate [extracellular] -> H+ [cytosol] + Glutamyl-Glutamate [cytosol] | several | - | SLC15A1 or SLC15A2 | - Closed in the default model.
Transport of GluIleLys, Extracellular | H+ [extracellular] + Glutamyl-Isoleucyl-Lysine [extracellular] -> H+ [cytosol] + Glutamyl-Isoleucyl-Lysine [cytosol] | several | - | SLC15A1 or SLC15A2 | - Closed in the default model.
Transport of GluLeu, Extracellular | H+ [extracellular] + Glutamyl-Leucine [extracellular] -> H+ [cytosol] + Glutamyl-Leucine [cytosol] | several | - | SLC15A1 or SLC15A2 | - Closed in the default model.
Transport of GluMet, Extracellular | H+ [extracellular] + Glutamyl-Methionine [extracellular] -> H+ [cytosol] + Glutamyl-Methionine [cytosol] | several | - | SLC15A1 or SLC15A2 | - Closed in the default model.
Transport of GluMetHis, Extracellular | H+ [extracellular] + Glutamyl-Methioninyl-Histidine [extracellular] -> H+ [cytosol] + Glutamyl-Methioninyl-Histidine [cytosol] | several | - | SLC15A1 or SLC15A2 | - Closed in the default model.
Transport of GluThr, Extracellular | H+ [extracellular] + Glutamyl-Threonine [extracellular] -> H+ [cytosol] + Glutamyl-Threonine [cytosol] | several | - | SLC15A1 or SLC15A2 | - Closed in the default model.
Transport of GluThrLys, Extracellular | H+ [extracellular] + Glutamyl-Threonyl-Lysine [extracellular] -> H+ [cytosol] + Glutamyl-Threonyl-Lysine [cytosol] | several | - | SLC15A1 or SLC15A2 | - Closed in the default model.
Transport of GluTrpAla, Extracellular | H+ [extracellular] + Glutamyl-Tryptophanyl-Alanine [extracellular] -> H+ [cytosol] + Glutamyl-Tryptophanyl-Alanine [cytosol] | several | - | SLC15A1 or SLC15A2 | - Closed in the default model.
Transport of GlyHisAsn, Extracellular | H+ [extracellular] + Glycyl-Histidyl-Asparagine [extracellular] -> H+ [cytosol] + Glycyl-Histidyl-Asparagine [cytosol] | several | - | SLC15A1 or SLC15A2 | - Closed in the default model.
Transport of GlyHisLys, Extracellular | H+ [extracellular] + Glycyl-Histidyl-Lysine [extracellular] -> H+ [cytosol] + Glycyl-Histidyl-Lysine [cytosol] | several | - | SLC15A1 or SLC15A2 | - Closed in the default model.
Transport of GlyLysCys, Extracellular | H+ [extracellular] + Glycyl-Lysyl-Cysteine [extracellular] -> H+ [cytosol] + Glycyl-Lysyl-Cysteine [cytosol] | several | - | SLC15A1 or SLC15A2 | - Closed in the default model.
Transport of GlyLysPhe, Extracellular | H+ [extracellular] + Glycyl-Lysyl-Phenylalanine [extracellular] -> H+ [cytosol] + Glycyl-Lysyl-Phenylalanine [cytosol] | several | - | SLC15A1 or SLC15A2 | - Closed in the default model.
Transport of GlytyrLys, Extracellular | H+ [extracellular] + Glycyl-Tyrosyl-Lysine [extracellular] -> H+ [cytosol] + Glycyl-Tyrosyl-Lysine [cytosol] | several | - | SLC15A1 or SLC15A2 | - Closed in the default model.
Transport of GlyValHis, Extracellular | H+ [extracellular] + Glycyl-Valyl-Histidine [extracellular] -> H+ [cytosol] + Glycyl-Valyl-Histidine [cytosol] | several | - | SLC15A1 or SLC15A2 | - Closed in the default model.
Transport of HisArgCys, Extracellular | H+ [extracellular] + Histidyl-Arginyl-Cysteine [extracellular] -> H+ [cytosol] + Histidyl-Arginyl-Cysteine [cytosol] | several | - | SLC15A1 or SLC15A2 | - Closed in the default model.
Transport of HisArgSer, Extracellular | H+ [extracellular] + Histidyl-Arginyl-Serine [extracellular] -> H+ [cytosol] + Histidyl-Arginyl-Serine [cytosol] | several | - | SLC15A1 or SLC15A2 | - Closed in the default model.
Transport of HisAsp, Extracellular | H+ [extracellular] + Histidyl-Aspartate [extracellular] -> H+ [cytosol] + Histidyl-Aspartate [cytosol] | several | - | SLC15A1 or SLC15A2 | - Closed in the default model.
Transport of HisCysCys, Extracellular | H+ [extracellular] + Histidyl-Cystyl-Cysteine [extracellular] -> H+ [cytosol] + Histidyl-Cystyl-Cysteine [cytosol] | several | - | SLC15A1 or SLC15A2 | - Closed in the default model.
Transport of HisGlnAla, Extracellular | H+ [extracellular] + Histidyl-Glutaminyl-Alanine [extracellular] -> H+ [cytosol] + Histidyl-Glutaminyl-Alanine [cytosol] | several | - | SLC15A1 or SLC15A2 | - Closed in the default model.
Transport of HisGlu, Extracellular | H+ [extracellular] + Histidyl-Glutamate [extracellular] -> H+ [cytosol] + Histidyl-Glutamate [cytosol] | several | - | SLC15A1 or SLC15A2 | - Closed in the default model.
Transport of HisGluGln, Extracellular | H+ [extracellular] + Histidyl-Glutamyl-Glutamine [extracellular] -> H+ [cytosol] + Histidyl-Glutamyl-Glutamine [cytosol] | several | - | SLC15A1 or SLC15A2 | - Closed in the default model.
Transport of HisGlyLys, Extracellular | H+ [extracellular] + Histidyl-Lysyl-Lysine [extracellular] -> H+ [cytosol] + Histidyl-Lysyl-Lysine [cytosol] | several | - | SLC15A1 or SLC15A2 | - Closed in the default model.
Transport of HisHisLys, Extracellular | H+ [extracellular] + Histidyl-Histidyl-Lysine [extracellular] -> H+ [cytosol] + Histidyl-Histidyl-Lysine [cytosol] | several | - | SLC15A1 or SLC15A2 | - Closed in the default model.
Transport of HisLysAla, Extracellular | H+ [extracellular] + Histidyl-Lysyl-Alanine [extracellular] -> H+ [cytosol] + Histidyl-Lysyl-Alanine [cytosol] | several | - | SLC15A1 or SLC15A2 | - Closed in the default model.
Transport of HisLysGlu, Extracellular | H+ [extracellular] + Histidyl-Lysyl-Glutamate [extracellular] -> H+ [cytosol] + Histidyl-Lysyl-Glutamate [cytosol] | several | - | SLC15A1 or SLC15A2 | - Closed in the default model.
Transport of HisLysIle, Extracellular | H+ [extracellular] + Histidyl-Lysyl-Isoleucine [extracellular] -> H+ [cytosol] + Histidyl-Lysyl-Isoleucine [cytosol] | several | - | SLC15A1 or SLC15A2 | - Closed in the default model.
Transport of HisLysThr, Extracellular | H+ [extracellular] + Histidyl-Lysyl-Threonine [extracellular] -> H+ [cytosol] + Histidyl-Lysyl-Threonine [cytosol] | several | - | SLC15A1 or SLC15A2 | - Closed in the default model.
Transport of HisLysVal, Extracellular | H+ [extracellular] + Histidyl-Lysyl-Valine [extracellular] -> H+ [cytosol] + Histidyl-Lysyl-Valine [cytosol] | several | - | SLC15A1 or SLC15A2 | - Closed in the default model.
Transport of HisMet, Extracellular | H+ [extracellular] + Histidyl-Methionine [extracellular] -> H+ [cytosol] + Histidyl-Methionine [cytosol] | several | - | SLC15A1 or SLC15A2 | - Closed in the default model.
Transport of HisMetGln, Extracellular | H+ [extracellular] + Histidyl-Methionyl-Glutamine [extracellular] -> H+ [cytosol] + Histidyl-Methionyl-Glutamine [cytosol] | several | - | SLC15A1 or SLC15A2 | - Closed in the default model.
Transport of HisPheArg, Extracellular | H+ [extracellular] + Histidyl-Phenylalanyl-Arginine [extracellular] -> H+ [cytosol] + Histidyl-Phenylalanyl-Arginine [cytosol] | several | - | SLC15A1 or SLC15A2 | - Closed in the default model.
Transport of HisProLys, Extracellular | H+ [extracellular] + Histidyl-Prolyl-Lysine [extracellular] -> H+ [cytosol] + Histidyl-Prolyl-Lysine [cytosol] | several | - | SLC15A1 or SLC15A2 | - Closed in the default model.
Transport of HisTrpHis, Extracellular | H+ [extracellular] + Histidyl-Tryptophanyl-Histidine [extracellular] -> H+ [cytosol] + Histidyl-Tryptophanyl-Histidine [cytosol] | several | - | SLC15A1 or SLC15A2 | - Closed in the default model.
Transport of IleArgIle, Extracellular | H+ [extracellular] + Isoleucyl-Arginyl-Isoleucine [extracellular] -> H+ [cytosol] + Isoleucyl-Arginyl-Isoleucine [cytosol] | several | - | SLC15A1 or SLC15A2 | - Closed in the default model.
Transport of IleAsnHis, Extracellular | H+ [extracellular] + Isoleucyl-Asparaginyl-Histidine [extracellular] -> H+ [cytosol] + Isoleucyl-Asparaginyl-Histidine [cytosol] | several | - | SLC15A1 or SLC15A2 | - Closed in the default model.
Transport of IleAsp, Extracellular | H+ [extracellular] + Isolecyl-Aspartate [extracellular] -> H+ [cytosol] + Isolecyl-Aspartate [cytosol] | several | - | SLC15A1 or SLC15A2 | - Closed in the default model.
Transport of IleGlnGlu, Extracellular | H+ [extracellular] + Isolecyl-Glutaminyl-Glutamate [extracellular] -> H+ [cytosol] + Isolecyl-Glutaminyl-Glutamate [cytosol] | several | - | SLC15A1 or SLC15A2 | - Closed in the default model.